Valine, leucine and isoleucine biosynthesis in Streptomyces sp. CNQ-509
Subsystem of KBase model GCF_001011035.1, a genome-scale metabolic model of Streptomyces sp. CNQ-509. It holds 9 reactions and 8 genes.
The model file names no subsystems; reactions are grouped by the subsystem or pathway that their identifiers have in BiGG, VMH, KEGG or MetaCyc, so a group may be only a fragment of its pathway.

- H2O + Acetyl-CoA + 3-Methyl-2-oxobutanoate -> CoA + H+ + 2-Isopropylmalate in the cytosol. acetyl-CoA:3-methyl-2-oxobutanoate C-acetyltransferase (thioester-hydrolysing, carboxymethyl-forming) (EC 2.3.3.13, 4.1.3.12), encoded by AA958_RS09250. KEGG R01213.
- 2-Isopropylmalate <-> H2O + 2-Isopropylmaleate in the cytosol. 2-Isopropylmalate hydro-lyase (EC 4.2.1.33), encoded by AA958_RS25735 or AA958_RS25730 or (AA958_RS25730 and AA958_RS25735). KEGG R03968.
- 3-Isopropylmalate <-> H2O + 2-Isopropylmaleate in the cytosol. 3-Isopropylmalate hydro-lyase (EC 4.2.1.33), encoded by AA958_RS25735 or AA958_RS25730 or (AA958_RS25730 and AA958_RS25735). KEGG R04001.
- 2-Aceto-2-hydroxybutanoate <-> (R)-3-Hydroxy-3-methyl-2-oxopentanoate in the cytosol. (S)-2-Aceto-2-hydroxybutanoate:NADP+ oxidoreductase (isomerizing) (EC 1.1.1.86, 5.4.99.3), encoded by AA958_RS25565. KEGG R05069.
- NADP + 2,3-Dihydroxy-3-methylvalerate <-> NADPH + H+ + (R)-3-Hydroxy-3-methyl-2-oxopentanoate in the cytosol. (R)-2,3-Dihydroxy-3-methylpentanoate:NADP+ oxidoreductase (isomerizing) (EC 1.1.1.86), encoded by AA958_RS25565. KEGG R05068.
- NAD + 3-Isopropylmalate <-> NADH + H+ + 2-isopropyl-3-oxosuccinate in the cytosol. 3-Isopropylmalate:NAD+ oxidoreductase (EC 1.1.1.85), encoded by AA958_RS25615. KEGG R04426.
- H2O + NAD + L-Isoleucine <-> NADH + NH3 + H+ + 3MOP in the cytosol. L-Isoleucine:NAD+ oxidoreductase(deaminating) (EC 1.4.1.9), encoded by AA958_RS18465. KEGG R02196.
- 2,3-Dihydroxy-3-methylvalerate -> H2O + 3MOP in the cytosol. (R)-2,3-Dihydroxy-3-methylpentanoate hydro-lyase (EC 4.2.1.9), encoded by AA958_RS17880 and AA958_RS05485. KEGG R05070.
- NADP + 2,3-Dihydroxy-isovalerate <-> NADPH + H+ + 2-Oxo-3-hydroxyisovalerate in the cytosol. (R)-2,3-Dihydroxy-3-methylbutanoate:NADP+ oxidoreductase (isomerizing) (EC 1.1.1.86), encoded by AA958_RS25565. KEGG R04440.